Clostridium sp M62/1 (cgj-tang/MAMBO_MCMC_run), a genome-scale metabolic model of Clostridium sp. M62/1: subsystems with one or two reactions
The model file names no subsystems; reactions are grouped by the subsystem or pathway that their identifiers have in BiGG, VMH, KEGG or MetaCyc, so a group may be only a fragment of its pathway.

1. 2-dehydro-3-deoxyglucarate aldolase (EC 4.1.2.20)
   2-Hydroxy-3-oxopropanoate + pyruvate <-> 2-Dehydro-3-deoxy-D-glucarate  (cytosol)
   Genes: 0000000.0.peg.1153 [g3]
Subsystem: Ascorbate and aldarate metabolism

1. Salicin 6 phosphate glucohydrolase, EC 3.2.1.86
   H2O + Salicin 6-phosphate -> 2-(Hydroxymethyl)phenol + beta-D-glucose 6-phosphate  (cytosol)
   Genes: 0000000.0.peg.2972 [g17]
2. pyruvatethiamin diphosphate acetaldehydetransferase, EC 2.2.1.6
   H+ + pyruvate + Thiamine diphosphate -> CO2 + Hydroxy ethyl Thiamin diphosphate  (cytosol)
   Genes: 411486.3.peg.2460 [g29] and 411486.3.peg.923 [g30]
Subsystem: Energy Production and Conversion

1. 2-Acetolactate pyruvate-lyase (carboxylating), EC 2.2.1.6
   (S)-2-Acetolactate + Thiamine diphosphate <-> Hydroxy ethyl Thiamin diphosphate + pyruvate  (cytosol)
   Genes: 411486.3.peg.2460 [g29] and 411486.3.peg.923 [g30]
Subsystem: Amino Acid Metabolism

1. (S)-2-methylbutanoyl-CoA:oxygen 2,3-oxidoreductase, EC 1.3.8.1
   2 2-methylbutanoyl-CoA(4-) + O2 -> 2 2-methylcrotonoyl-CoA(4-) + 2 H2O  (cytosol)
   Genes: 0000000.0.peg.3033 [g34]
Subsystem: Lipids

1. acylphosphatase (2), EC 3.6.1.7
   Acetyl phosphate + H2O -> acetate + H+ + phosphate  (cytosol)
   Genes: 0000000.0.peg.3130 [g36] and 0000000.0.peg.3134 [g37]
Subsystem: Pyruvate Met

1. 2 aminoethylphosphonate pyruvate transaminase, EC 2.6.1.37
   2-Aminoethylphosphonate + pyruvate -> L-alanine + Phosphonoacetaldehyde  (cytosol)
   Genes: 0000000.0.peg.2705 [g53]
Subsystem: Phosphonate and phosphinate metabolism

1. Hexosaminidase, EC 3.2.1.52
   N,N-diacetylchitobiose + H2O <-> 2 N-acetyl-D-glucosamine  (cytosol)
   Genes: 0000000.0.peg.883 [g58]
2. UDP-N-acetylglucosamine 4-epimerase, EC 5.1.3.7
   UDP-N-acetyl-alpha-D-glucosamine(2-) <-> UDP-N-acetyl-D-galactosamine(2-)  (cytosol)
   Genes: 0000000.0.peg.320 [g557] or 0000000.0.peg.3363 [g558]
Subsystem: Aminosugars metabolism

1. 4-amino-5-hydroxymethyl-2-methylpyrimidine synthetase
   5-amino-1-(5-phospho-D-ribosyl)imidazole + H2O -> 4-Amino-5-hydroxymethyl-2-methylpyrimidine + glycolaldehyde + 0.5 O2 + phosphate  (cytosol)
   Genes: 0000000.0.peg.3285 [g59]
2. Thiamin pyrophosphokinase (EC 2.7.6.2), EC 4.2.3.1
   ATP + Thiamin -> AMP + H+ + Thiamine diphosphate  (cytosol)
   Genes: 0000000.0.peg.138 [g545]
Subsystem: Thiamine metabolism

1. D-alanine transaminase, EC 2.6.1.21
   2-Oxoglutarate + D-alanine <-> D-Glutamate + pyruvate  (cytosol)
   Genes: 0000000.0.peg.2499 [g88]
2. Betaine reductase, EC 1.21.4.4
   glycine betaine + 2 H+ + NADH + phosphate -> Acetyl phosphate + H2O + NAD+ + trimethylamine  (cytosol)
Subsystem: Stickland Reaction

1. amidase, EC 3.5.1.4
   Acetamide + H2O -> acetate + Ammonium  (cytosol)
   Genes: 0000000.0.peg.2580 [g100]
Subsystem: Other Amino Acid Metabolism

1. S-adenosylmethione:2-demthylmenaquinone methyltransferase (menaquinone 8)
   2-Demethylmenaquinone 8 + S-Adenosyl-L-methionine <-> S-Adenosyl-L-homocysteine + H+ + Menaquinone 8  (cytosol)
   Genes: 0000000.0.peg.3611 [g101]
2. 2-heptaprenyl-1,4-naphthoquinone methyltransferase (EC 2.1.1.163), EC 2.1.1.-
   S-Adenosyl-L-methionine + Demethylphylloquinone <-> S-Adenosyl-L-homocysteine + H+ + phylloquinone  (cytosol)
   Genes: 0000000.0.peg.3611 [g101]
Subsystem: Ubiquinone and other terpenoid-quinone biosynthesis

1. NAD-dependent threonine 4-phosphate dehydrogenase, EC 1.1.1.262
   NAD+ + O-Phospho-4-hydroxy-L-threonine <-> 2-Amino-3-oxo-4-phosphonooxybutyrate + H+ + NADH  (cytosol)
   Genes: 0000000.0.peg.3407 [g457]
2. 4-hydroxythreonine-4-phosphate dehydrogenase, EC 1.1.1.262
   2-Amino-3-oxo-4-phosphonooxybutyrate + H+ -> 3-Amino-2-oxopropyl phosphate + CO2  (cytosol)
Subsystem: Vitamin B6 metabolism

1. ATP synthase (four protons for one ATP), EC 3.6.3.14
   ADP [cytosol] + 4 H+ [extracellular] + phosphate [cytosol] -> ATP [cytosol] + H2O [cytosol] + 3 H+ [cytosol]
   Genes: (0000000.0.peg.1008 [g125] and 0000000.0.peg.1009 [g126] and 0000000.0.peg.1010 [g127] and 0000000.0.peg.1011 [g128] and 0000000.0.peg.1012 [g129] and 0000000.0.peg.1013 [g130] and 0000000.0.peg.1014 [g131] and 0000000.0.peg.1015 [g132]) or (0000000.0.peg.1008 [g125] and 0000000.0.peg.1009 [g126] and 0000000.0.peg.1010 [g127] and 0000000.0.peg.1011 [g128] and 0000000.0.peg.1013 [g130] and 0000000.0.peg.1014 [g131] and 0000000.0.peg.1015 [g132] and 0000000.0.peg.2448 [g133])
Subsystem: Respiration

1. biotin-[acetyl-CoA-carboxylase] ligase, irreversible, EC 6.2.1.11, 6.3.4.9, 6.3.4.10, 6.3.4.11, 6.3.4.15
   Biotinyl-5'-AMP + Diphosphate -> ATP + Biotin + H+  (cytosol)
   Genes: 0000000.0.peg.1025 [g134]
2. biotin-carboxyl-carrier-protein:carbon-dioxide ligase (ADP-forming)
   Holocarboxylase (biotin covalent bound to Lys residue of apoC) + ATP + Bicarbonate -> ADP + Carboxybiotin-carboxyl-carrier protein + H+ + phosphate  (cytosol)
   Genes: 0000000.0.peg.1025 [g134] and 0000000.0.peg.2598 [g135] and 0000000.0.peg.2600 [g136]
Subsystem: Biotin metabolism

1. Acylamide aminohydrolase, EC 3.5.1.4
   Benzamide + H2O -> benzoate + Ammonium  (cytosol)
   Genes: 0000000.0.peg.2580 [g100]
Subsystem: Aminobenzoate degradation

1. N-acetyl-L,L-diaminopimelate deacetylase, EC 3.5.1.47
   H2O + N6-Acetyl-LL-2,6-diaminoheptanedioate <-> LL-2,6-Diaminoheptanedioate + acetate  (cytosol)
   Genes: 411486.3.peg.479 [g191]
Subsystem: Lysine biosynthesis

1. dCMP deaminase, EC 3.5.4.12
   dCMP + H2O + H+ <-> dUMP + Ammonium  (cytosol)
   Genes: 0000000.0.peg.2365 [g199]
2. Uridine kinase (ITP:Uridine), EC 3.2.1.18
   ITP(3-) + Uridine -> H+ + IDP(3-) + UMP  (cytosol)
   Genes: 0000000.0.peg.337 [g181]
Subsystem: Pyrimidine metabolism

1. 2-dehydro-3-deoxy-phosphogluconate aldolase, EC 4.1.2.14
   4-hydroxy-2-oxoglutarate(2-) <-> glyoxylate + pyruvate  (cytosol)
   Genes: 0000000.0.peg.3097 [g203] or 0000000.0.peg.3410 [g204]
Subsystem: Glyoxylate and dicarboxylate metabolism

1. GTP cyclohydrolase II, EC 3.5.4.25
   GTP + 3 H2O -> 2,5-Diamino-6-hydroxy-4-(5-phosphoribosylamino)-pyrimidine + Formate + 2 H+ + Diphosphate  (cytosol)
   Genes: 0000000.0.peg.1376 [g197]
2. diaminohydroxyphosphoribosylaminopyrimidine deaminase, EC 3.5.4.26
   2,5-Diamino-6-hydroxy-4-(5-phosphoribosylamino)-pyrimidine + H2O + H+ -> 5-Amino-6-(5-phosphoribosylamino)uracil + Ammonium  (cytosol)
   Genes: 0000000.0.peg.1374 [g102]
Subsystem: Riboflavin metabolism

1. 2 dehydropantoate 2 reductase, EC 1.1.1.169
   2-Dehydropantoate + H+ + NADPH <-> NADP+ + (R)-Pantoate  (cytosol)
   Genes: 0000000.0.peg.2459 [g1] or 0000000.0.peg.2554 [g227]
2. Phosphopantetheine adenylyltransferase (EC 2.7.7.3)
   ATP + H+ + Pantetheine 4'-phosphate -> Dephospho-CoA + Diphosphate  (cytosol)
   Genes: 0000000.0.peg.1969 [g486]
Subsystem: COA SYNTHESIS

1. fatty-acid--CoA ligase (tetradecanoate), EC 6.2.1.3
   ATP + CoA + tetradecanoate (n-C14:0) <-> AMP + Diphosphate + Tetradecanoyl-CoA (n-C14:0CoA)  (cytosol)
   Genes: 0000000.0.peg.1940 [g255]
Subsystem: Fatty Acid Degradation

1. D-Fructose 1-phosphate D-glyceraldehyde-3-phosphate-lyase, EC 4.1.2.13
   D-Fructose 1-phosphate <-> Dihydroxyacetone phosphate + D-Glyceraldehyde  (cytosol)
   Genes: 0000000.0.peg.3385 [g257]
2. Alpha-galactosidase (EC 3.2.1.22)
   H2O + mannotriose (beta-1,4) <-> D-Galactose + Melibiose  (cytosol)
   Genes: 0000000.0.peg.524 [g285]
Subsystem: Fructose and mannose metabolism

1. farnesyltranstransferase, EC 2.5.1.29
   Farnesyl diphosphate + Isopentenyl diphosphate -> 2-trans,6-trans,10-trans-geranylgeranyl diphosphate(3-) + Diphosphate  (cytosol)
   Genes: 0000000.0.peg.2513 [g267] and 0000000.0.peg.2516 [g268]
Subsystem: Cholesterol metabolism

1. Glycogen phosphorylase, EC 2.4.1.1
   Glycogen + H+ + phosphate <-> D-Glucose 1-phosphate + glycogen(n-1)  (cytosol)
   Genes: 0000000.0.peg.2854 [g294]
2. Glucose-1-phosphate cytidylyltransferase (EC 2.7.7.33)
   CTP + D-Glucose 1-phosphate + H+ <-> CDPglucose + Diphosphate  (cytosol)
   Genes: 0000000.0.peg.683 [g274]
Subsystem: Starch and sucrose metabolism

1. phosphoribosylglycinamide synthetase, EC 6.3.4.13
   ATP + Glycine + 5-Phospho-beta-D-ribosylamine -> ADP + N1-(5-Phospho-D-ribosyl)glycinamide + H+ + phosphate  (cytosol)
   Genes: 411486.3.peg.2477 [g475]
2. phosphoribosylglycinamide formyltransferase, irreversible, EC 2.1.2.2
   10-Formyltetrahydrofolate + N1-(5-Phospho-D-ribosyl)glycinamide -> N2-Formyl-N1-(5-phospho-D-ribosyl)glycinamide + H+ + 5,6,7,8-Tetrahydrofolate  (cytosol)
   Genes: 411486.3.peg.2478 [g290]
Subsystem: Purine synthesis

1. glycine-cleavage complex, EC 1.4.4.2
   Glycine + H+ + Lipoylprotein -> S-Aminomethyldihydrolipoylprotein + CO2  (cytosol)
   Genes: 0000000.0.peg.426 [g291] and 0000000.0.peg.427 [g292]
Subsystem: Glycine, serine and threonine metabolism

1. Glycogen synthase ADPGlc, EC 2.4.1.21
   ADP alpha-D-glucoside(2-) + glycogen(n-1) <-> ADP + Glycogen  (cytosol)
   Genes: 0000000.0.peg.494 [g295]
Subsystem: Glycogen and sucrose metabolism

1. glutamine synthetase (uaagmda), EC 6.3.1.2
   ATP + Ammonium + Undecaprenyl-diphospho-N-acetylmuramoyl-(N-acetylglucosamine)-L-ala-D-glu-meso-2,6-diaminopimeloyl-D-ala-D-ala -> ADP + H+ + phosphate + Undecaprenyl-diphospho-N-acetylmuramoyl-(N-acetylglucosamine)-L-alanyl-D-glutaminyl-meso-2,6-diaminopimeloyl-D-alanyl-D-alanine  (cytosol)
   Genes: 0000000.0.peg.3304 [g303]
Subsystem: Peptidoglycan biosynthesis

1. hydrolysis of glycylphenylalanine, EC 3.4.11.2, 3.4.13
   Glycylphenylalanine + H2O <-> Glycine + L-phenylalanine  (cytosol)
   Genes: 0000000.0.peg.1073 [g64] or 0000000.0.peg.2270 [g65] or 0000000.0.peg.2409 [g66]
Subsystem: Alternate Carbon and Nitrogen source, Dipeptide Metabolism

1. D-glycero-D-manno-heptose 1,7-bisphosphate phosphatase, EC 3.1.3.82, 3.1.3.83
   D-Glycero-D-manno-heptose 1,7-bisphosphate + H2O -> D-Glycero-D-manno-heptose 1-phosphate + phosphate  (cytosol)
   Genes: 0000000.0.peg.678 [g324]
2. 3-deoxy-manno-octulosonate-8-phosphatase, EC 3.1.3.45
   H2O + 3-Deoxy-D-manno-octulosonate 8-phosphate -> 3-Deoxy-D-manno-2-octulosonate + phosphate  (cytosol)
   Genes: 0000000.0.peg.239 [g371]
Subsystem: Lipopolysaccharide Biosynthesis / Recycling

1. trans-hexaprenyltranstransferase, EC 2.5.1.30
   all-trans-Hexaprenyl diphosphate + Isopentenyl diphosphate -> all-trans-Heptaprenyl diphosphate + Diphosphate  (cytosol)
   Genes: 0000000.0.peg.2513 [g267] and 0000000.0.peg.2516 [g268]
Subsystem: Teichoic acid biosynthesis

1. 3 hydroxyisobutyrate dehydrogenase, EC 1.1.1.31
   3-hydroxy-2-methylpropanoate + NAD+ -> 2-methyl-3-oxopropanoate + H+ + NADH  (cytosol)
   Genes: 0000000.0.peg.3034 [g333]
Subsystem: Amino acids and related molecules

1. potassium proton antiporter
   H+ [extracellular] + potassium [cytosol] <-> H+ [cytosol] + potassium [extracellular]
   Genes: (0000000.0.peg.1268 [g372] and 0000000.0.peg.1269 [g373]) or (0000000.0.peg.2845 [g374] and 0000000.0.peg.2846 [g375])
Subsystem: Channel-type facilitator

1. L-arogenate:2-oxoglutarate aminotransferase, EC 2.6.1.57
   L-Arogenate + Oxaloacetate <-> L-aspartate(1-) + Prephenate  (cytosol)
   Genes: 411486.3.peg.3308 [g123]
Subsystem: Phenylalanine metabolism

1. NAD kinase (dTTP), EC 2.7.1.23
   dTTP + NAD+ -> dTDP + H+ + NADP+  (cytosol)
   Genes: 0000000.0.peg.3417 [g399]
Subsystem: Nucleotides and nucleic acids

1. NAPRTase, EC 6.3.4.21
   H+ + Nicotinate + 5-Phospho-alpha-D-ribose 1-diphosphate -> Nicotinate D-ribonucleotide + Diphosphate  (cytosol)
   Genes: 0000000.0.peg.2859 [g401]
Subsystem: Nicotinate and nicotinamide metabolism

1. 5-nucleotidase (dTMP), EC 3.1.3.35, 3.1.3.5, 3.1.3.89
   H2O + NMN -> phosphate + N-Ribosylnicotinamide  (cytosol)
   Genes: 0000000.0.peg.1285 [g411]
Subsystem: Vitamin B2 metabolism

1. Orotidine-5'-phosphate pyrophosphate phosphoribosyltransferase, EC 2.4.2.10
   Orotate + 5-Phospho-alpha-D-ribose 1-diphosphate -> Orotidine 5'-phosphate + Diphosphate  (cytosol)
   Genes: 411486.3.peg.2485 [g421]
2. uridine kinase (dTTP:Uridine), EC 2.7.1.48
   dTTP + Uridine -> dTDP + H+ + UMP  (cytosol)
Subsystem: Pyrimidine synthesis

1. phosphonoacetaldehyde hydrolase, EC 3.11.1.1
   H2O + Phosphonoacetaldehyde -> acetaldehyde + phosphate  (cytosol)
   Genes: 0000000.0.peg.2704 [g423]
Subsystem: aminophosphonate metabolism

1. precorrin-8X methylmutase, EC 5.4.1.2
   H+ + Precorrin 8 -> Hydrogenobyrinate  (cytosol)
   Genes: 0000000.0.peg.274 [g172]
Subsystem: Cofactor biosynthesis: Vitamin B12

1. pyruvate dehydrogenase (lipoamide), EC 1.2.4.1
   H+ + lipoamide + pyruvate -> S-Acetyldihydrolipoamide + CO2  (cytosol)
2. pyruvate dehydrogenase (dihydrolipoamide) reversible, EC 2.3.1.12
   S-Acetyldihydrolipoamide + CoA <-> Acetyl-CoA + dihydrolipoamide  (cytosol)
Subsystem: Gluconeogenesis

1. Pyruvate,phosphate dikinase., EC 2.7.9.1
   ATP + phosphate + pyruvate -> AMP + H+ + Phosphoenolpyruvate + Diphosphate  (cytosol)
   Genes: 0000000.0.peg.2765 [g471]
Subsystem: Central Metabolism

1. phosphopantothenate-cysteine ligase, EC 3.1.3.4
   D-4'-Phosphopantothenate + ATP + L-cysteine -> N-((R)-4-Phosphopantothenoyl)-L-cysteine + AMP + H+ + Diphosphate  (cytosol)
   Genes: 0000000.0.peg.521 [g468]
Subsystem: CoA Biosynthesis

1. sedoheptulose 7-phosphate isomerase (reversible), EC 5.3.1.-
   Sedoheptulose 7-phosphate <-> D-Glycero-D-manno-heptose 7-phosphate  (cytosol)
   Genes: 0000000.0.peg.680 [g508]
2. dTDP-4-dehydrorhamnose reductase, reversible, EC 1.1.1.133
   dTDP-4-dehydro-6-deoxy-L-mannose(2-) + H+ + NADPH <-> dTDP-L-rhamnose + NADP+  (cytosol)
   Genes: 0000000.0.peg.1308 [g527] or 0000000.0.peg.3057 [g528]
Subsystem: Lipopolysaccharide biosynthesis

1. Selenophosphate synthase, EC 2.7.9.3
   ATP + H2O + Selenide -> AMP + phosphate + Selenophosphate  (cytosol)
   Genes: 0000000.0.peg.191 [g509]
Subsystem: Selenoamino acid metabolism

1. a-galactosidase (stachyose), EC 3.2.1.22
   H2O + Stachyose <-> D-Galactose + Raffinose  (cytosol)
   Genes: 0000000.0.peg.524 [g285]
Subsystem: Plant polysaccharide degradation

1. hydrogen peroxide reductase (thioredoxin), EC 1.11.1.7
   Hydrogen peroxide + Reduced thioredoxin -> 2 H2O + Oxidized thioredoxin  (cytosol)
   Genes: 0000000.0.peg.3260 [g534] or 0000000.0.peg.441 [g535]
Subsystem: Cofactor and Prosthetic Group Metabolism

1. Thioredoxin reductase (EC 1.8.1.9)
   H+ + NADPH + Oxidized thioredoxin <-> NADP+ + Reduced thioredoxin  (cytosol)
   Genes: 0000000.0.peg.3028 [g548] or 0000000.0.peg.442 [g549]
Subsystem: Sulfur metabolism

1. P1,P4-Bis(5-nucleosyl)-tetraphosphate nucleotidohydrolase, EC 3.6.1.17
   H2O + P1,P4-Bis(5-uridyl) tetraphosphate; UppppU <-> 2 H+ + UMP + UTP  (cytosol)
   Genes: 0000000.0.peg.1749 [g571]
Subsystem: Pyrimidine catabolism

1. URFGTT, EC 2.1.1.-
   2-Octaprenyl-6-methoxy-1,4-benzoquinone + S-Adenosyl-L-methionine -> 2-Octaprenyl-3-methyl-6-methoxy-1,4-benzoquinone + S-Adenosyl-L-homocysteine + H+  (cytosol)
   Genes: 0000000.0.peg.3611 [g101]
Subsystem: Ubiquinone Biosynthesis